One subsystem of Listeria_monocytogenes_serotype_7_SLCC_2482 (opencobra/cobratoolbox), a genome-scale metabolic model of Listeria monocytogenes serotype 7: 11 reactions and 12 genes.

reaction | equation | compartment | EC | gene rule | PMID
adenylsuccinate lyase | N6-(1,2-Dicarboxyethyl)-AMP ⇌ AMP + Fumarate | cytosol | 4.3.2.2 | 863767.5.peg.1838 | -
adenylosuccinate lyase | (S)-2-[5-Amino-1-(5-phospho-D-ribosyl)imidazole-4-carboxamido]succinate ⇌ 5-Amino-1-(5-Phospho-D-ribosyl)imidazole-4-carboxamide + Fumarate | cytosol | 4.3.2.2 | 863767.5.peg.1838 | -
Phosphoribosylaminoimidazolecarboxamide Formyltransferase | 10-Formyltetrahydrofolate + 5-Amino-1-(5-Phospho-D-ribosyl)imidazole-4-carboxamide ⇌ 5-Formamido-1-(5-phospho-D-ribosyl)imidazole-4-carboxamide + 5,6,7,8-Tetrahydrofolate | cytosol | 2.1.2.3 | 863767.5.peg.1830 | -
IMP Cyclohydrolase | H2O + IMP ⇌ 5-Formamido-1-(5-phospho-D-ribosyl)imidazole-4-carboxamide | cytosol | 2.1.2.3, 3.5.4.10 | 863767.5.peg.1830 | -
Glutamine Phosphoribosyldiphosphate Amidotransferase | L-glutamine + H2O + 5-Phospho-alpha-D-ribose 1-diphosphate → L-glutamate(1-) + Diphosphate + 5-Phospho-beta-D-ribosylamine | cytosol | 2.4.2.14 | 863767.5.peg.1833 | -
phosphoribosylglycinamide synthetase | ATP + Glycine + 5-Phospho-beta-D-ribosylamine → ADP + N1-(5-Phospho-D-ribosyl)glycinamide + H+ + phosphate | cytosol | - | 863767.5.peg.1829 | -
phosphoribosylglycinamide formyltransferase, irreversible | 10-Formyltetrahydrofolate + N1-(5-Phospho-D-ribosyl)glycinamide → N2-Formyl-N1-(5-phospho-D-ribosyl)glycinamide + H+ + 5,6,7,8-Tetrahydrofolate | cytosol | - | 863767.5.peg.1831 | -
Phosphoribosylformylglycinamidine Synthase | ATP + N2-Formyl-N1-(5-phospho-D-ribosyl)glycinamide + L-glutamine + H2O → ADP + 2-(Formamido)-N1-(5-phospho-D-ribosyl)acetamidine + L-glutamate(1-) + H+ + phosphate | cytosol | 6.3.5.3 | 863767.5.peg.1834 or (863767.5.peg.1835 and 863767.5.peg.1836) | -
phosphoribosylaminoimidazole synthase | ATP + 2-(Formamido)-N1-(5-phospho-D-ribosyl)acetamidine → ADP + 5-amino-1-(5-phospho-D-ribosyl)imidazole + 2 H+ + phosphate | cytosol | 6.3.3.1 | 863767.5.peg.1832 | -
Phosphoribosylaminoimidazole carboxylase | 5-amino-1-(5-phospho-D-ribosyl)imidazole + ATP + Bicarbonate → 5-amino-1-(5-phospho-D-ribosyl)imidazole-4-carboxylate + ADP + H+ + phosphate | cytosol | - | 863767.5.peg.1839 and 863767.5.peg.1840 | -
phosphoribosylaminoimidazolesuccinocarboxamide synthase | 5-amino-1-(5-phospho-D-ribosyl)imidazole-4-carboxylate + L-aspartate(1-) + ATP → (S)-2-[5-Amino-1-(5-phospho-D-ribosyl)imidazole-4-carboxamido]succinate + ADP + H+ + phosphate | cytosol | 6.3.2.6 | 863767.5.peg.1837 | -

Genes: 863767.5.peg.1838, 863767.5.peg.1830, 863767.5.peg.1839, 863767.5.peg.1840, 863767.5.peg.1831, 863767.5.peg.1833, 863767.5.peg.1829, 863767.5.peg.1832, 863767.5.peg.1837, 863767.5.peg.1834, 863767.5.peg.1835, 863767.5.peg.1836

Subsystem: Purine synthesis